One subsystem of KBase model GCF_000224085.1, a genome-scale metabolic model of Allomuricauda ruestringensis DSM 13258: 15 reactions and 16 genes.
The model file names no subsystems; reactions are grouped by the subsystem or pathway that their identifiers have in BiGG, VMH, KEGG or MetaCyc, so a group may be only a fragment of its pathway.

reaction | equation | compartment | EC | gene rule | PMID
ATP:D-ribose 5-phosphotransferase | ATP + D-Ribose <=> ADP + H+ + ribose-5-phosphate | cytosol | 2.7.1.15 | MURRU_RS05965 | -
D-ribose-5-phosphate aldose-ketose-isomerase | ribose-5-phosphate <=> D-Ribulose5-phosphate | cytosol | 5.3.1.6 | MURRU_RS06465 | -
D-Ribulose-5-phosphate 3-epimerase | D-Ribulose5-phosphate <=> D-Xylulose5-phosphate | cytosol | 5.1.3.1 | MURRU_RS10045 | -
Sedoheptulose-7-phosphate:D-glyceraldehyde-3-phosphate glycolaldehyde transferase | Glyceraldehyde3-phosphate + Sedoheptulose7-phosphate <=> ribose-5-phosphate + D-Xylulose5-phosphate | cytosol | 2.2.1.1 | MURRU_RS11075 or MURRU_RS11080 | -
ATP:D-ribose-5-phosphate diphosphotransferase | ATP + ribose-5-phosphate <=> AMP + H+ + PRPP | cytosol | 2.7.6.1 | MURRU_RS08215 | -
ATP:2-dehydro-3-deoxy-D-gluconate 6-phosphotransferase | ATP + 2-keto-3-deoxygluconate <=> ADP + H+ + 2-Keto-3-deoxy-6-phosphogluconate | cytosol | 2.7.1.178, 2.7.1.45 | MURRU_RS13690 | -
2-dehydro-3-deoxy-D-gluconate-6-phosphate D-glyceraldehyde-3-phosphate-lyase | 2-Keto-3-deoxy-6-phosphogluconate <=> Pyruvate + Glyceraldehyde3-phosphate | cytosol | 4.1.2.-, 4.1.2.14 | MURRU_RS13695 | -
sedoheptulose-7-phosphate:D-glyceraldehyde-3-phosphate glyceronetransferase | Glyceraldehyde3-phosphate + Sedoheptulose7-phosphate <=> D-fructose-6-phosphate + D-Erythrose4-phosphate | cytosol | 2.2.1.2 | MURRU_RS16915 | -
2-deoxy-D-ribose-5-phosphate acetaldehyde-lyase (D-glyceraldehyde-3-phosphate-forming) | deoxyribose-5-phosphate <=> Acetaldehyde + Glyceraldehyde3-phosphate | cytosol | 4.1.2.4 | MURRU_RS11030 | -
Deoxyribokinase | ADP + H+ + deoxyribose-5-phosphate <=> ATP + Thyminose | cytosol | 2.7.1.15 | MURRU_RS05965 | -
beta-D-Glucose-6-phosphate:NADP+ 1-oxoreductase | NADP + beta-D-Glucose 6-phosphate <=> NADPH + H+ + 6-phospho-D-glucono-1-5-lactone | cytosol | 1.1.1.49 | MURRU_RS16300 | -
6-Phospho-D-glucono-1,5-lactone lactonohydrolase | H2O + 6-phospho-D-glucono-1-5-lactone => H+ + 6-Phospho-D-gluconate | cytosol | 3.1.1.31 | MURRU_RS16295 or MURRU_RS07360 | -
6-Phospho-D-gluconate:NADP+ 2-oxidoreductase (decarboxylating) | NADP + 6-Phospho-D-gluconate => NADPH + CO2 + D-Ribulose5-phosphate | cytosol | 1.1.1.351, 1.1.1.44 | MURRU_RS16305 | -
ATP:D-Gluconate 6-phosphotransferase | ATP + GLCN <=> ADP + H+ + 6-Phospho-D-gluconate | cytosol | 2.7.1.12 | MURRU_RS17080 | -
D-Glucono-1,5-lactone lactonohydrolase | H2O + Gluconolactone => H+ + GLCN | cytosol | 3.1.1.17 | MURRU_RS15655 | -

Subsystem: Pentose phosphate pathway